One subsystem of TBhypo3463 (celawson87/reverseEcology), a genome-scale metabolic model of an organism or community that the file does not name: 6 reactions and 2 genes.
The model file names no subsystems; reactions are grouped by the subsystem or pathway that their identifiers have in BiGG, VMH, KEGG or MetaCyc, so a group may be only a fragment of its pathway.

reaction | equation | compartment | EC | gene rule | PMID
(S)-3-Hydroxytetradecanoyl-CoA hydro-lyase | (S)-3-Hydroxytetradecanoyl-CoA <-> H2O + (2E)-Tetradecenoyl-CoA | cytosol | 4.2.1.17, 4.2.1.74 | TBhypo3463_CDS_1557 or TBhypo3463_CDS_1944 | -
(S)-Hydroxydecanoyl-CoA hydro-lyase | (S)-Hydroxydecanoyl-CoA <-> H2O + (2E)-Decenoyl-CoA | cytosol | 4.2.1.17, 4.2.1.74 | TBhypo3463_CDS_1557 or TBhypo3463_CDS_1944 | -
(S)-3-Hydroxydodecanoyl-CoA hydro-lyase | (S)-3-Hydroxydodecanoyl-CoA <-> H2O + (2E)-Dodecenoyl-CoA | cytosol | 4.2.1.17, 4.2.1.74 | TBhypo3463_CDS_1557 or TBhypo3463_CDS_1944 | -
(S)-Hydroxyhexanoyl-CoA hydro-lyase | (S)-Hydroxyhexanoyl-CoA <-> H2O + (2E)-Hexenoyl-CoA | cytosol | 4.2.1.-, 4.2.1.17, 4.2.1.74 | TBhypo3463_CDS_1557 or TBhypo3463_CDS_1944 | -
(S)-3-Hydroxyhexadecanoyl-CoA hydro-lyase | (S)-3-Hydroxyhexadecanoyl-CoA <-> H2O + (2E)-Hexadecenoyl-CoA | cytosol | 4.2.1.17, 4.2.1.74 | TBhypo3463_CDS_1557 or TBhypo3463_CDS_1944 | -
(S)-Hydroxyoctanoyl-CoA hydro-lyase | (S)-Hydroxyoctanoyl-CoA <-> H2O + (2E)-Octenoyl-CoA | cytosol | 4.2.1.17, 4.2.1.74 | TBhypo3463_CDS_1557 or TBhypo3463_CDS_1944 | -

Genes: TBhypo3463_CDS_1557, TBhypo3463_CDS_1944

Subsystem: Fatty acid elongation